Pathway: Quorum sensing - Oceanimonas sp. AH20CE76
KEGG pathway ocj02024
Organism: Oceanimonas sp. AH20CE76 (Prokaryotes > Bacteria > other Gammaproteobacteria > Oceanimonas)
Genes are placed on KEGG's reference pathway by orthology. The organism may not use every step.
Only part of this genome's gene assignments is listed here.
Class: Cellular Processes > Cellular community - prokaryotes

Quorum sensing (QS) is a regulatory system that allows bacteria to share information about cell density and adjust gene expression accordingly. All QS bacteria produce and release chemical signal molecules called autoinducers (AIs) that increase in concentration as a function of cell density. The most commonly studied AIs belong to one of the following three categories: acylated homoserine lactones, also referred to as AI-1, used by Gram-negative bacteria; peptide signals, used by Gram-positive bacteria; and AI-2, used by both Gram-negative and Gram-positive bacteria. QS can be divided into at least 4 steps: production of AIs by the bacterial cell; release of AIs, either actively or passively, into the surrounding environment; recognition of AIs by specific receptors; and leading to changes in gene regulation once they exceed a threshold concentration. The processes controlled by QS include virulence, competence, conjugation, antibiotic production, motility, sporulation, and biofilm formation.

Interactions and regulation (reference wiring, genes placed by orthology):
* Key: -> activation, -| inhibition, => induced expression, =| repressed expression, --- binding, -+- dissociation, ..> indirect effect, -/- lost interaction, ... state change.
* crp => zur

Genes:
* ribA (N2M06_09380): GTP cyclohydrolase II [K01497; EC 3.5.4.25]
* N2M06_10155: anthranilate synthase component 1 [K01657; EC 4.1.3.27]
* livH (N2M06_01120): branched-chain amino acid transport system permease protein [K01997]
* N2M06_01115: branched-chain amino acid ABC transporter substrate-binding protein [K01999]
* secE (N2M06_14810): preprotein translocase subunit SecE [K03073]
* secG (N2M06_10540): preprotein translocase subunit SecG [K03075]
* secY (N2M06_01650): preprotein translocase subunit SecY [K03076]
* ftsY (N2M06_15375): fused signal recognition particle receptor [K03110]
* yajC (N2M06_11315): preprotein translocase subunit YajC [K03210]
* yidC (N2M06_00040): YidC/Oxa1 family membrane protein insertase [K03217]
* trbL (N2M06_08900): type IV secretion system protein TrbL [K07344]
* zur (N2M06_03595): Fur family transcriptional regulator, zinc uptake regulator [K09823]
* oppF (N2M06_05980): oligopeptide transport system ATP-binding protein [K10823]
* crp (N2M06_12810): CRP/FNR family transcriptional regulator, cyclic AMP receptor protein [K10914]
* ribD (N2M06_12145): diaminohydroxyphosphoribosylaminopyrimidine deaminase / 5-amino-6-(5-phosphoribosylamino)uracil reductase [K11752; EC 3.5.4.26, 1.1.1.193]
* oppD (N2M06_05975): oligopeptide transport system ATP-binding protein [K15583]
